One subsystem of filtered-Reactions.tbl (DriesClose/Validation-PaRMMoSaHN), a genome-scale metabolic model of an organism or community that the file does not name: 9 reactions and 3 genes.

1. sn-Glycero-3-phosphocholine glycerophosphohydrolase, EC 3.1.4.2
   H2O + Glycerophosphocholine → H+ + Glycerol-3-phosphate + Choline  (cytosol)
   Genes: MAHDIM_00675 or MAHDIM_09735

2. 1-(sn-glycero-3-phospho)-1D-myo-inositol glycerophosphohydrolase, EC 3.1.4.46
   H2O + sn-glycero-3-Phospho-1-inositol → H+ + Glycerol-3-phosphate + L-Inositol  (cytosol)
   Genes: MAHDIM_00675

3. sn-Glycero-3-phosphoethanolamine glycerophosphohydrolase, EC 3.1.4.2
   H2O + Glycerophosphoethanolamine → H+ + Glycerol-3-phosphate + Aminoethanol  (cytosol)
   Genes: MAHDIM_00675 or MAHDIM_09735

4. CDP-choline:1,2-diacyl-sn-glycerol cholinephosphotransferase, EC 2.7.8.2, 2.7.8.16
   CDPcholine + 1,2-Diacyl-sn-glycerol → H+ + CMP + Lecithin  (cytosol)
   Genes: MAHDIM_10180

5. CDP-choline:1-alkyl-2-acetylglycerol cholinephosphotransferase, EC 2.7.8.2, 2.7.8.16
   CDPcholine + 1-Alkyl-2-acetyl-sn-glycerol ⇌ H+ + CMP + 2-Acetyl-1-alkyl-sn-glycero-3-phosphocholine  (cytosol)
   Genes: MAHDIM_10180

6. CMP-N-trimethyl-2-aminoethylphosphonate:1,2-diacylglycerol cholinephosphotransferase, EC 2.7.8.2, 2.7.8.16
   1,2-Diacyl-sn-glycerol + CMP-2-trimethylaminoethylphosphonate ⇌ H+ + CMP + Diacylglyceryl-2-trimethylaminoethylphosphonate  (cytosol)
   Genes: MAHDIM_10180

7. rxn07266, EC 2.7.8.2, 2.7.8.16
   CDPcholine + 1-Alkyl-2-acylglycerol ⇌ H+ + CMP + 1-Radyl-2-acyl-sn-glycero-3-phosphocholine  (cytosol)
   Genes: MAHDIM_10180

8. Glycerophosphodiester phosphodiesterase (Glycerophosphoserine), EC 3.1.4.46
   H2O + Glycerophosphoserine → H+ + L-Serine + Glycerol-3-phosphate  (cytosol)
   Genes: MAHDIM_00675

9. Glycerophosphodiester phosphodiesterase (Glycerophosphoglycerol), EC 3.1.4.46
   H2O + Glycerophosphoglycerol → H+ + Glycerol-3-phosphate + Glycerol  (cytosol)
   Genes: MAHDIM_00675

Subsystem: anandamide biosynthesis I